AGORA2 Bacillus cereus MSX A12: Vitamin B2 metabolism
Organism: Bacillus cereus MSX A12
13 reactions and 18 genes.

1. 3,4-Dihydroxy-2-butanone-4-phosphate synthase (DB4PS), EC 4.1.99.12
   D-ribulose 5-phosphate(2-) => 3,4-dihydroxy-2-butanone 4-phosphate + Formate + H+  (cytosol)
   Genes: 1053221.3.144_6.peg

2. riboflavin synthase (RBFSa), EC 2.5.1.9
   4-(1-D-Ribitylamino)-5-aminouracil + 3,4-dihydroxy-2-butanone 4-phosphate => 6,7-Dimethyl-8-(1-D-ribityl)lumazine + 2 H2O + phosphate  (cytosol)
   Genes: 1053221.3.143_8.peg

3. riboflavin synthase (RBFSb), EC 2.5.1.9
   2 6,7-Dimethyl-8-(1-D-ribityl)lumazine => 4-(1-D-Ribitylamino)-5-aminouracil + Riboflavin  (cytosol)
   Genes: 1053221.3.145_10.peg

4. Riboflavin Kinase (RBFK), EC 2.7.1.26
   ATP + Riboflavin => ADP + FMN + H+  (cytosol)
   Genes: 1053221.3.523_17_19.peg

5. FMN Adenylyltransferase (FMNAT), EC 2.7.7.2
   ATP + FMN + H+ => FAD + Diphosphate  (cytosol)
   Genes: 1053221.3.523_17_19.peg

6. diaminohydroxyphosphoribosylaminopryrimidine deaminase (25drapp) (DHPPDA2), EC 3.5.4.26
   2,5-Diamino-6-(ribosylamino)-4-(3H)-pyrimidinone 5-phosphate + H2O + H+ => 5-Amino-6-(5-phosphoribosylamino)uracil + Ammonium  (cytosol)
   Genes: 1053221.3.146_2_5.peg

7. 5-amino-6-(5-phosphoribosylamino)uracil reductase (APRAUR), EC 1.1.1.193
   5-Amino-6-(5-phosphoribosylamino)uracil + H+ + NADPH => 5-Amino-6-(5-phosphoribitylamino)uracil + NADP+  (cytosol)
   Genes: 1053221.3.146_2_5.peg

8. pyrimidine phosphatase (PMDPHT), EC 3.1.3.-
   5-Amino-6-(5-phosphoribitylamino)uracil + H2O => 4-(1-D-Ribitylamino)-5-aminouracil + phosphate  (cytosol)
   Genes: 1053221.3.3068.peg

9. Ferroxidase (FERO), EC 1.16.3.1
   4 Fe2+ + 4 H+ + O2 => 4 Fe3+ + 2 H2O  (cytosol)
   Genes: II7_RS24290 or II7_RS11305

10. GTP cyclohydrolase II (GTPCII), EC 3.5.4.25
   GTP + 3 H2O => 2,5-Diamino-6-hydroxy-4-(5-phosphoribosylamino)-pyrimidine + Formate + 2 H+ + Diphosphate  (cytosol)
   Genes: 1053221.3.144_6.peg

11. diaminohydroxyphosphoribosylaminopyrimidine deaminase (DHPPDA), EC 3.5.4.26
   2,5-Diamino-6-hydroxy-4-(5-phosphoribosylamino)-pyrimidine + H2O + H+ => 5-Amino-6-(5-phosphoribosylamino)uracil + Ammonium  (cytosol)
   Genes: II7_RS00755 and II7_RS00755

12. GTP diphosphokinase (GTPDPK), EC 2.7.6.5
   ATP + GTP => AMP + Guanosine 3-diphosphate 5-triphosphate + H+  (cytosol)
   Genes: II7_RS19570 or (WP_000456217.1 or II7_RS19260 or WP_001262809.1 or II7_RS15020 or II7_RS29870 or WP_001081482.1)

13. 5-Nucleotidase (dTMP) (NTD5_a), EC 3.1.3.35, 3.1.3.5, 3.1.3.89
   H2O + NMN => phosphate + N-Ribosylnicotinamide  (cytosol)
   Genes: II7_RS05950 or II7_RS00800